lipid IVA biosynthesis (2,3-diamino-2,3-dideoxy-D-glucopyranose-containing) in an organism or community that the file does not name
Subsystem of output_orthofinder_from_UTI89 (PaulineGHG/aucomana), a genome-scale metabolic model of an organism or community that the file does not name. It holds 3 reactions and 3 genes.

- UDP-2-N-[(3R)-3-hydroxydodecanoyl]-3-N-[(3R)-3-hydroxyhexanoyl]-α-3-amino-3-deoxy-D-glucosamine + H2O => lipid X (Brucella) + UMP + 2 H+ in the cytosol. UDP-2,3-diacylglucosamine hydrolase, encoded by SF0455.
- lipid X (Brucella) + UDP-2-N-[(3R)-3-hydroxydodecanoyl]-3-N-[(3R)-3-hydroxyhexanoyl]-α-3-amino-3-deoxy-D-glucosamine => dephospho-lipid IVA (Brucella) + UDP + H+ in the cytosol. lipid-A-disaccharide synthase, encoded by SF0172.
- dephospho-lipid IVA (Brucella) + ATP => lipid IVA (Brucella) + ADP + H+ in the cytosol. tetraacyldisaccharide 4'-kinase, encoded by SF0911.

Genes: SF0455, SF0172, SF0911